# Fatty acid metabolism - Photobacterium profundum
KEGG pathway ppr01212
Organism: Photobacterium profundum (Prokaryotes > Bacteria > other Gammaproteobacteria > Photobacterium)
Genes are placed on KEGG's reference pathway by orthology. The organism may not use every step.
Class: Pathway map

[Fatty acid biosynthesis, elongation (module M00083, complete in this genome)]
1) Acetyl-[acyl-carrier protein] + Malonyl-[acyl-carrier protein] => Acetoacetyl-[acp]. Acetyl-[acyl-carrier protein] + Malonyl-[acyl-carrier protein] <=> Acetoacetyl-[acp] + CO2 + Acyl-carrier protein (R04355, EC 2.3.1.179, 2.3.1.41). Catalysed by 3-oxoacyl-[acyl-carrier-protein] synthase I: FABB (PBPRA2658), FABF (PBPRB0107); 3-oxoacyl-[acyl-carrier-protein] synthase II: FABF-1 (PBPRA1197), RS00767 (PBPRB0104).
2) Acetoacetyl-[acp] => (3R)-3-Hydroxybutanoyl-[acyl-carrier protein]. (3R)-3-Hydroxybutanoyl-[acyl-carrier protein] + NADP+ <=> Acetoacetyl-[acp] + NADPH + H+ (R04533, EC 1.1.1.100). Catalysed by 3-oxoacyl-[acyl-carrier protein] reductase: FABG (PBPRA1195), FABG-2 (PBPRB0105), FABG2 (PBPRB1106), FABG (PBPRB1562).
3) (3R)-3-Hydroxybutanoyl-[acyl-carrier protein] => But-2-enoyl-[acyl-carrier protein]. (3R)-3-Hydroxybutanoyl-[acyl-carrier protein] <=> But-2-enoyl-[acyl-carrier protein] + H2O (R04428, EC 4.2.1.59). Catalysed by 3-hydroxyacyl-[acyl-carrier protein] dehydratase / trans-2-decenoyl-[acyl-carrier protein] isomerase: SO1856 (PBPRA1773); 3-hydroxyacyl-[acyl-carrier-protein] dehydratase: HD1188 (PBPRA2957).
4) But-2-enoyl-[acyl-carrier protein] => Butyryl-[acp]. Butyryl-[acp] + NAD+ <=> But-2-enoyl-[acyl-carrier protein] + NADH + H+ (R04429, EC 1.3.1.9). Catalysed by enoyl-[acyl-carrier protein] reductase / trans-2-enoyl-CoA reductase (NAD+): PD1032 (PBPRA2423), XCC0115 (PBPRA2527).
5) Butyryl-[acp] + Malonyl-[acyl-carrier protein] => 3-Oxohexanoyl-[acp]. Butyryl-[acp] + Malonyl-[acyl-carrier protein] <=> 3-Oxohexanoyl-[acp] + CO2 + Acyl-carrier protein (R04952, EC 2.3.1.179, 2.3.1.41). Catalysed by 3-oxoacyl-[acyl-carrier-protein] synthase I: FABB, FABF; 3-oxoacyl-[acyl-carrier-protein] synthase II: FABF-1, RS00767.
6) 3-Oxohexanoyl-[acp] => (3R)-3-Hydroxyhexanoyl-[acyl-carrier protein]. (3R)-3-Hydroxyhexanoyl-[acyl-carrier protein] + NADP+ <=> 3-Oxohexanoyl-[acp] + NADPH + H+ (R04953, EC 1.1.1.100). Catalysed by 3-oxoacyl-[acyl-carrier protein] reductase: FABG, FABG-2, FABG2.
7) (3R)-3-Hydroxyhexanoyl-[acyl-carrier protein] => trans-Hex-2-enoyl-[acp]. (3R)-3-Hydroxyhexanoyl-[acyl-carrier protein] <=> trans-Hex-2-enoyl-[acp] + H2O (R04954, EC 4.2.1.59). Catalysed by 3-hydroxyacyl-[acyl-carrier protein] dehydratase / trans-2-decenoyl-[acyl-carrier protein] isomerase: SO1856; 3-hydroxyacyl-[acyl-carrier-protein] dehydratase: HD1188.
8) trans-Hex-2-enoyl-[acp] => Hexanoyl-[acp]. Hexanoyl-[acp] + NAD+ <=> trans-Hex-2-enoyl-[acp] + NADH + H+ (R04955, EC 1.3.1.9). Catalysed by enoyl-[acyl-carrier protein] reductase / trans-2-enoyl-CoA reductase (NAD+): PD1032, XCC0115.
9) Hexanoyl-[acp] + Malonyl-[acyl-carrier protein] => 3-Oxooctanoyl-[acp]. Hexanoyl-[acp] + Malonyl-[acyl-carrier protein] <=> 3-Oxooctanoyl-[acp] + CO2 + Acyl-carrier protein (R04957, EC 2.3.1.179, 2.3.1.41). Catalysed by 3-oxoacyl-[acyl-carrier-protein] synthase I: FABB, FABF; 3-oxoacyl-[acyl-carrier-protein] synthase II: FABF-1, RS00767.
10) 3-Oxooctanoyl-[acp] => (3R)-3-Hydroxyoctanoyl-[acyl-carrier protein]. (3R)-3-Hydroxyoctanoyl-[acyl-carrier protein] + NADP+ <=> 3-Oxooctanoyl-[acp] + NADPH + H+ (R04536, EC 1.1.1.100). Catalysed by 3-oxoacyl-[acyl-carrier protein] reductase: FABG, FABG-2, FABG2.
11) (3R)-3-Hydroxyoctanoyl-[acyl-carrier protein] => trans-Oct-2-enoyl-[acp]. (3R)-3-Hydroxyoctanoyl-[acyl-carrier protein] <=> trans-Oct-2-enoyl-[acp] + H2O (R04537, EC 4.2.1.59). Catalysed by 3-hydroxyacyl-[acyl-carrier protein] dehydratase / trans-2-decenoyl-[acyl-carrier protein] isomerase: SO1856; 3-hydroxyacyl-[acyl-carrier-protein] dehydratase: HD1188.
12) trans-Oct-2-enoyl-[acp] => Octanoyl-[acp]. Octanoyl-[acp] + NAD+ <=> trans-Oct-2-enoyl-[acp] + NADH + H+ (R04958, EC 1.3.1.9). Catalysed by enoyl-[acyl-carrier protein] reductase / trans-2-enoyl-CoA reductase (NAD+): PD1032, XCC0115.
13) Octanoyl-[acp] + Malonyl-[acyl-carrier protein] => 3-Oxodecanoyl-[acp]. Octanoyl-[acp] + Malonyl-[acyl-carrier protein] <=> 3-Oxodecanoyl-[acp] + CO2 + Acyl-carrier protein (R04960, EC 2.3.1.179, 2.3.1.41). Catalysed by 3-oxoacyl-[acyl-carrier-protein] synthase I: FABB, FABF; 3-oxoacyl-[acyl-carrier-protein] synthase II: FABF-1, RS00767.
14) 3-Oxodecanoyl-[acp] => (3R)-3-Hydroxydecanoyl-[acyl-carrier protein]. (3R)-3-Hydroxydecanoyl-[acyl-carrier protein] + NADP+ <=> 3-Oxodecanoyl-[acp] + NADPH (R04534, EC 1.1.1.100). Catalysed by 3-oxoacyl-[acyl-carrier protein] reductase: FABG, FABG-2, FABG2.
15) (3R)-3-Hydroxydecanoyl-[acyl-carrier protein] => trans-Dec-2-enoyl-[acp]. (3R)-3-Hydroxydecanoyl-[acyl-carrier protein] <=> trans-Dec-2-enoyl-[acp] + H2O (R04535, EC 4.2.1.59). Catalysed by 3-hydroxyacyl-[acyl-carrier protein] dehydratase / trans-2-decenoyl-[acyl-carrier protein] isomerase: SO1856; 3-hydroxyacyl-[acyl-carrier-protein] dehydratase: HD1188.
16) trans-Dec-2-enoyl-[acp] => Decanoyl-[acp]. Decanoyl-[acp] + NAD+ <=> trans-Dec-2-enoyl-[acp] + NADH + H+ (R04961, EC 1.3.1.9). Catalysed by enoyl-[acyl-carrier protein] reductase / trans-2-enoyl-CoA reductase (NAD+): PD1032, XCC0115.
17) Decanoyl-[acp] + Malonyl-[acyl-carrier protein] => 3-Oxododecanoyl-[acp]. Decanoyl-[acp] + Malonyl-[acyl-carrier protein] <=> 3-Oxododecanoyl-[acp] + CO2 + Acyl-carrier protein (R04963, EC 2.3.1.179, 2.3.1.41). Catalysed by 3-oxoacyl-[acyl-carrier-protein] synthase I: FABB, FABF; 3-oxoacyl-[acyl-carrier-protein] synthase II: FABF-1, RS00767.
18) 3-Oxododecanoyl-[acp] => (3R)-3-Hydroxydodecanoyl-[acyl-carrier protein]. (3R)-3-Hydroxydodecanoyl-[acyl-carrier protein] + NADP+ <=> 3-Oxododecanoyl-[acp] + NADPH + H+ (R04964, EC 1.1.1.100). Catalysed by 3-oxoacyl-[acyl-carrier protein] reductase: FABG, FABG-2, FABG2.
19) (3R)-3-Hydroxydodecanoyl-[acyl-carrier protein] => trans-Dodec-2-enoyl-[acp]. (3R)-3-Hydroxydodecanoyl-[acyl-carrier protein] <=> trans-Dodec-2-enoyl-[acp] + H2O (R04965, EC 4.2.1.59). Catalysed by 3-hydroxyacyl-[acyl-carrier protein] dehydratase / trans-2-decenoyl-[acyl-carrier protein] isomerase: SO1856; 3-hydroxyacyl-[acyl-carrier-protein] dehydratase: HD1188.
20) trans-Dodec-2-enoyl-[acp] => Dodecanoyl-[acyl-carrier protein]. Dodecanoyl-[acyl-carrier protein] + NAD+ <=> trans-Dodec-2-enoyl-[acp] + NADH + H+ (R04724, EC 1.3.1.9). Catalysed by enoyl-[acyl-carrier protein] reductase / trans-2-enoyl-CoA reductase (NAD+): PD1032, XCC0115.
21) Dodecanoyl-[acyl-carrier protein] + Malonyl-[acyl-carrier protein] => 3-Oxotetradecanoyl-[acp]. Dodecanoyl-[acyl-carrier protein] + Malonyl-[acyl-carrier protein] <=> 3-Oxotetradecanoyl-[acp] + CO2 + Acyl-carrier protein (R04726, EC 2.3.1.179, 2.3.1.41). Catalysed by 3-oxoacyl-[acyl-carrier-protein] synthase I: FABB, FABF; 3-oxoacyl-[acyl-carrier-protein] synthase II: FABF-1, RS00767.
22) 3-Oxotetradecanoyl-[acp] => (3R)-3-Hydroxytetradecanoyl-[acyl-carrier protein]. (3R)-3-Hydroxytetradecanoyl-[acyl-carrier protein] + NADP+ <=> 3-Oxotetradecanoyl-[acp] + NADPH + H+ (R04566, EC 1.1.1.100). Catalysed by 3-oxoacyl-[acyl-carrier protein] reductase: FABG, FABG-2, FABG2.
23) (3R)-3-Hydroxytetradecanoyl-[acyl-carrier protein] => trans-Tetradec-2-enoyl-[acp]. (3R)-3-Hydroxytetradecanoyl-[acyl-carrier protein] <=> trans-Tetradec-2-enoyl-[acp] + H2O (R04568, EC 4.2.1.59). Catalysed by 3-hydroxyacyl-[acyl-carrier protein] dehydratase / trans-2-decenoyl-[acyl-carrier protein] isomerase: SO1856; 3-hydroxyacyl-[acyl-carrier-protein] dehydratase: HD1188.
24) trans-Tetradec-2-enoyl-[acp] => Tetradecanoyl-[acp]. Tetradecanoyl-[acp] + NAD+ <=> trans-Tetradec-2-enoyl-[acp] + NADH + H+ (R04966, EC 1.3.1.9). Catalysed by enoyl-[acyl-carrier protein] reductase / trans-2-enoyl-CoA reductase (NAD+): PD1032, XCC0115.
25) Tetradecanoyl-[acp] + Malonyl-[acyl-carrier protein] => 3-Oxohexadecanoyl-[acp]. Tetradecanoyl-[acp] + Malonyl-[acyl-carrier protein] <=> 3-Oxohexadecanoyl-[acp] + CO2 + Acyl-carrier protein (R04968, EC 2.3.1.179, 2.3.1.41). Catalysed by 3-oxoacyl-[acyl-carrier-protein] synthase I: FABB, FABF; 3-oxoacyl-[acyl-carrier-protein] synthase II: FABF-1, RS00767.
26) 3-Oxohexadecanoyl-[acp] => (3R)-3-Hydroxypalmitoyl-[acyl-carrier protein]. (3R)-3-Hydroxypalmitoyl-[acyl-carrier protein] + NADP+ <=> 3-Oxohexadecanoyl-[acp] + NADPH + H+ (R04543, EC 1.1.1.100). Catalysed by 3-oxoacyl-[acyl-carrier protein] reductase: FABG, FABG-2, FABG2.
27) (3R)-3-Hydroxypalmitoyl-[acyl-carrier protein] => trans-Hexadec-2-enoyl-[acp]. (3R)-3-Hydroxypalmitoyl-[acyl-carrier protein] <=> trans-Hexadec-2-enoyl-[acp] + H2O (R04544, EC 4.2.1.59). Catalysed by 3-hydroxyacyl-[acyl-carrier protein] dehydratase / trans-2-decenoyl-[acyl-carrier protein] isomerase: SO1856; 3-hydroxyacyl-[acyl-carrier-protein] dehydratase: HD1188.
28) trans-Hexadec-2-enoyl-[acp] => Hexadecanoyl-[acp]. Hexadecanoyl-[acp] + NAD+ <=> trans-Hexadec-2-enoyl-[acp] + NADH + H+ (R04969, EC 1.3.1.9). Catalysed by enoyl-[acyl-carrier protein] reductase / trans-2-enoyl-CoA reductase (NAD+): PD1032, XCC0115.

[beta-Oxidation (module M00087, complete in this genome)]
1) Palmitoyl-CoA => trans-Hexadec-2-enoyl-CoA. Palmitoyl-CoA + FAD <=> trans-Hexadec-2-enoyl-CoA + FADH2 (R01279, EC 1.3.99.-). Catalysed by acyl-CoA dehydrogenase: PP1893 (PBPRA2424), S0292 (PBPRA2915).
2) trans-Hexadec-2-enoyl-CoA <=> (S)-3-Hydroxyhexadecanoyl-CoA. (S)-3-Hydroxyhexadecanoyl-CoA <=> trans-Hexadec-2-enoyl-CoA + H2O (R04738, EC 4.2.1.17). Catalysed by 3-hydroxyacyl-CoA dehydrogenase / enoyl-CoA hydratase / 3-hydroxybutyryl-CoA epimerase: C2886 (PBPRA0962); 3-hydroxyacyl-CoA dehydrogenase / enoyl-CoA hydratase / 3-hydroxybutyryl-CoA epimerase / enoyl-CoA isomerase: C4793 (PBPRA0064).
3) (S)-3-Hydroxyhexadecanoyl-CoA <=> 3-Oxopalmitoyl-CoA. (S)-3-Hydroxyhexadecanoyl-CoA + NAD+ <=> 3-Oxopalmitoyl-CoA + NADH + H+ (R04737, EC 1.1.1.35). Catalysed by 3-hydroxyacyl-CoA dehydrogenase / enoyl-CoA hydratase / 3-hydroxybutyryl-CoA epimerase: C2886; 3-hydroxyacyl-CoA dehydrogenase / enoyl-CoA hydratase / 3-hydroxybutyryl-CoA epimerase / enoyl-CoA isomerase: C4793.
4) 3-Oxopalmitoyl-CoA <=> Tetradecanoyl-CoA + Acetyl-CoA. Tetradecanoyl-CoA + Acetyl-CoA <=> CoA + 3-Oxopalmitoyl-CoA (R03991, EC 2.3.1.16). Catalysed by acetyl-CoA acyltransferase: FADA (PBPRA0063), SF2420 (PBPRA0961).
5) Tetradecanoyl-CoA => trans-Tetradec-2-enoyl-CoA. Tetradecanoyl-CoA + FAD <=> trans-Tetradec-2-enoyl-CoA + FADH2 (R03990, EC 1.3.99.-). Catalysed by acyl-CoA dehydrogenase: PP1893, S0292.
6) trans-Tetradec-2-enoyl-CoA <=> (S)-3-Hydroxytetradecanoyl-CoA. (S)-3-Hydroxytetradecanoyl-CoA <=> trans-Tetradec-2-enoyl-CoA + H2O (R04740, EC 4.2.1.17). Catalysed by 3-hydroxyacyl-CoA dehydrogenase / enoyl-CoA hydratase / 3-hydroxybutyryl-CoA epimerase: C2886; 3-hydroxyacyl-CoA dehydrogenase / enoyl-CoA hydratase / 3-hydroxybutyryl-CoA epimerase / enoyl-CoA isomerase: C4793.
7) (S)-3-Hydroxytetradecanoyl-CoA <=> 3-Oxotetradecanoyl-CoA. (S)-3-Hydroxytetradecanoyl-CoA + NAD+ <=> 3-Oxotetradecanoyl-CoA + NADH (R04739, EC 1.1.1.35). Catalysed by 3-hydroxyacyl-CoA dehydrogenase / enoyl-CoA hydratase / 3-hydroxybutyryl-CoA epimerase: C2886; 3-hydroxyacyl-CoA dehydrogenase / enoyl-CoA hydratase / 3-hydroxybutyryl-CoA epimerase / enoyl-CoA isomerase: C4793.
8) 3-Oxotetradecanoyl-CoA <=> Lauroyl-CoA + Acetyl-CoA. Lauroyl-CoA + Acetyl-CoA <=> CoA + 3-Oxotetradecanoyl-CoA (R03858, EC 2.3.1.16). Catalysed by acetyl-CoA acyltransferase: FADA, SF2420.
9) Lauroyl-CoA => 2-trans-Dodecenoyl-CoA. Lauroyl-CoA + FAD <=> 2-trans-Dodecenoyl-CoA + FADH2 (R03857, EC 1.3.99.-). Catalysed by acyl-CoA dehydrogenase: PP1893, S0292.
10) 2-trans-Dodecenoyl-CoA <=> (S)-3-Hydroxydodecanoyl-CoA. (S)-3-Hydroxydodecanoyl-CoA <=> 2-trans-Dodecenoyl-CoA + H2O (R04170, EC 4.2.1.17). Catalysed by 3-hydroxyacyl-CoA dehydrogenase / enoyl-CoA hydratase / 3-hydroxybutyryl-CoA epimerase: C2886; 3-hydroxyacyl-CoA dehydrogenase / enoyl-CoA hydratase / 3-hydroxybutyryl-CoA epimerase / enoyl-CoA isomerase: C4793.
11) (S)-3-Hydroxydodecanoyl-CoA <=> 3-Oxododecanoyl-CoA. (S)-3-Hydroxydodecanoyl-CoA + NAD+ <=> 3-Oxododecanoyl-CoA + NADH + H+ (R04741, EC 1.1.1.35). Catalysed by 3-hydroxyacyl-CoA dehydrogenase / enoyl-CoA hydratase / 3-hydroxybutyryl-CoA epimerase: C2886; 3-hydroxyacyl-CoA dehydrogenase / enoyl-CoA hydratase / 3-hydroxybutyryl-CoA epimerase / enoyl-CoA isomerase: C4793.
12) 3-Oxododecanoyl-CoA <=> Decanoyl-CoA + Acetyl-CoA. Decanoyl-CoA + Acetyl-CoA <=> CoA + 3-Oxododecanoyl-CoA (R04742, EC 2.3.1.16). Catalysed by acetyl-CoA acyltransferase: FADA, SF2420.
13) Decanoyl-CoA => trans-Dec-2-enoyl-CoA. Decanoyl-CoA + FAD <=> trans-Dec-2-enoyl-CoA + FADH2 (R04754, EC 1.3.99.-). Catalysed by acyl-CoA dehydrogenase: PP1893, S0292.
14) trans-Dec-2-enoyl-CoA <=> (S)-Hydroxydecanoyl-CoA. (S)-Hydroxydecanoyl-CoA <=> trans-Dec-2-enoyl-CoA + H2O (R04744, EC 4.2.1.17). Catalysed by 3-hydroxyacyl-CoA dehydrogenase / enoyl-CoA hydratase / 3-hydroxybutyryl-CoA epimerase: C2886; 3-hydroxyacyl-CoA dehydrogenase / enoyl-CoA hydratase / 3-hydroxybutyryl-CoA epimerase / enoyl-CoA isomerase: C4793.
15) (S)-Hydroxydecanoyl-CoA <=> 3-Oxodecanoyl-CoA. Reaction R04743. No gene is listed for this step.
16) 3-Oxodecanoyl-CoA <=> Octanoyl-CoA + Acetyl-CoA. Octanoyl-CoA + Acetyl-CoA <=> CoA + 3-Oxodecanoyl-CoA (R03778, EC 2.3.1.16). Catalysed by acetyl-CoA acyltransferase: FADA, SF2420.
17) Octanoyl-CoA => trans-Oct-2-enoyl-CoA. Octanoyl-CoA + FAD <=> trans-Oct-2-enoyl-CoA + FADH2 (R03777, EC 1.3.99.-). Catalysed by acyl-CoA dehydrogenase: PP1893, S0292.
18) trans-Oct-2-enoyl-CoA <=> (S)-3-Hydroxyoctanoyl-CoA. (S)-3-Hydroxyoctanoyl-CoA <=> trans-Oct-2-enoyl-CoA + H2O (R04746, EC 4.2.1.17). Catalysed by 3-hydroxyacyl-CoA dehydrogenase / enoyl-CoA hydratase / 3-hydroxybutyryl-CoA epimerase: C2886; 3-hydroxyacyl-CoA dehydrogenase / enoyl-CoA hydratase / 3-hydroxybutyryl-CoA epimerase / enoyl-CoA isomerase: C4793.
19) (S)-3-Hydroxyoctanoyl-CoA <=> 3-Oxooctanoyl-CoA. (S)-3-Hydroxyoctanoyl-CoA + NAD+ <=> 3-Oxooctanoyl-CoA + NADH + H+ (R04745, EC 1.1.1.35). Catalysed by 3-hydroxyacyl-CoA dehydrogenase / enoyl-CoA hydratase / 3-hydroxybutyryl-CoA epimerase: C2886; 3-hydroxyacyl-CoA dehydrogenase / enoyl-CoA hydratase / 3-hydroxybutyryl-CoA epimerase / enoyl-CoA isomerase: C4793.
20) 3-Oxooctanoyl-CoA <=> Hexanoyl-CoA + Acetyl-CoA. Hexanoyl-CoA + Acetyl-CoA <=> CoA + 3-Oxooctanoyl-CoA (R04747, EC 2.3.1.16). Catalysed by acetyl-CoA acyltransferase: FADA, SF2420.
21) Hexanoyl-CoA => trans-Hex-2-enoyl-CoA. Hexanoyl-CoA + FAD <=> trans-Hex-2-enoyl-CoA + FADH2 (R04751, EC 1.3.99.-). Catalysed by acyl-CoA dehydrogenase: PP1893, S0292.
22) trans-Hex-2-enoyl-CoA <=> (S)-Hydroxyhexanoyl-CoA. (S)-Hydroxyhexanoyl-CoA <=> trans-Hex-2-enoyl-CoA + H2O (R04749, EC 4.2.1.17). Catalysed by 3-hydroxyacyl-CoA dehydrogenase / enoyl-CoA hydratase / 3-hydroxybutyryl-CoA epimerase: C2886; 3-hydroxyacyl-CoA dehydrogenase / enoyl-CoA hydratase / 3-hydroxybutyryl-CoA epimerase / enoyl-CoA isomerase: C4793.
23) (S)-Hydroxyhexanoyl-CoA <=> 3-Oxohexanoyl-CoA. (S)-Hydroxyhexanoyl-CoA + NAD+ <=> 3-Oxohexanoyl-CoA + NADH + H+ (R04748, EC 1.1.1.35). Catalysed by 3-hydroxyacyl-CoA dehydrogenase / enoyl-CoA hydratase / 3-hydroxybutyryl-CoA epimerase: C2886; 3-hydroxyacyl-CoA dehydrogenase / enoyl-CoA hydratase / 3-hydroxybutyryl-CoA epimerase / enoyl-CoA isomerase: C4793.
24) 3-Oxohexanoyl-CoA <=> Butanoyl-CoA + Acetyl-CoA. Acetyl-CoA + Butanoyl-CoA <=> CoA + 3-Oxohexanoyl-CoA (R01177, EC 2.3.1.16, 2.3.1.9). Catalysed by acetyl-CoA C-acetyltransferase: PA3925 (PBPRB1112), SPYM3_13 (PBPRB1840); acetyl-CoA acyltransferase: FADA, SF2420.
25) Butanoyl-CoA <=> Crotonoyl-CoA. Butanoyl-CoA + FAD <=> FADH2 + Crotonoyl-CoA (R01175, EC 1.3.99.-). Catalysed by acyl-CoA dehydrogenase: PP1893, S0292.
26) Crotonoyl-CoA <=> (S)-3-Hydroxybutanoyl-CoA. (S)-3-Hydroxybutanoyl-CoA <=> Crotonoyl-CoA + H2O (R03026, EC 4.2.1.17). Catalysed by 3-hydroxyacyl-CoA dehydrogenase / enoyl-CoA hydratase / 3-hydroxybutyryl-CoA epimerase: C2886; 3-hydroxyacyl-CoA dehydrogenase / enoyl-CoA hydratase / 3-hydroxybutyryl-CoA epimerase / enoyl-CoA isomerase: C4793.
27) (S)-3-Hydroxybutanoyl-CoA <=> Acetoacetyl-CoA. (S)-3-Hydroxybutanoyl-CoA + NAD+ <=> Acetoacetyl-CoA + NADH + H+ (R01975, EC 1.1.1.35). Catalysed by 3-hydroxyacyl-CoA dehydrogenase / enoyl-CoA hydratase / 3-hydroxybutyryl-CoA epimerase: C2886; 3-hydroxyacyl-CoA dehydrogenase / enoyl-CoA hydratase / 3-hydroxybutyryl-CoA epimerase / enoyl-CoA isomerase: C4793.
28) Acetoacetyl-CoA <=> Acetyl-CoA. 2 Acetyl-CoA <=> CoA + Acetoacetyl-CoA (R00238, EC 2.3.1.16, 2.3.1.9). Catalysed by acetyl-CoA C-acetyltransferase: PA3925, SPYM3_13; acetyl-CoA acyltransferase: FADA, SF2420.

[Fatty acid biosynthesis, initiation (module M00082, complete in this genome)]
1) Acetyl-CoA => Malonyl-CoA. ATP + Acetyl-CoA + HCO3- <=> ADP + Orthophosphate + Malonyl-CoA (R00742, EC 6.4.1.2). Catalysed by acetyl-CoA carboxylase, biotin carboxylase subunit: S3511 (PBPRA3406); acetyl-CoA carboxylase carboxyl transferase subunit alpha: C0223 (PBPRA2952); acetyl-CoA carboxylase carboxyl transferase subunit beta: C2861 (PBPRA2652); acetyl-CoA carboxylase biotin carboxyl carrier protein: HD0634 (PBPRA3405).
2) Malonyl-CoA => Malonyl-[acyl-carrier protein]. Malonyl-CoA + Acyl-carrier protein <=> CoA + Malonyl-[acyl-carrier protein] (R01626, EC 2.3.1.39). Catalysed by [acyl-carrier-protein] S-malonyltransferase: SO2777 (PBPRA1194).
3) From the substrate of step 1: Acetyl-CoA => Acetyl-[acyl-carrier protein]. Reaction R01624. No gene is listed for this step.
4) Acetyl-[acyl-carrier protein] + Malonyl-[acyl-carrier protein] => Acetoacetyl-[acp]. Reaction R04355 (FABB, FABF, FABF-1, RS00767), as in step 1 of module M00083.
- Alternative to steps 3-4: Acetyl-CoA + Malonyl-[acyl-carrier protein] => Acetoacetyl-[acp]. Acetyl-CoA + Malonyl-[acyl-carrier protein] <=> Acetoacetyl-[acp] + CoA + CO2 (R10707, EC 2.3.1.180). Catalysed by 3-oxoacyl-[acyl-carrier-protein] synthase III: FABH (PBPRA1193), VVA0906 (PBPRA2001); acetoacetyl-[acyl-carrier protein] synthase: PA5174 (PBPRB1012).

[Further reactions]
- Hexadecanoic acid => Palmitoyl-CoA. ATP + Hexadecanoic acid + CoA <=> AMP + Palmitoyl-CoA + Diphosphate (R01280, EC 6.2.1.3). Catalysed by long-chain-fatty-acid---CoA ligase: Y3641 (PBPRA0424), FADD (PBPRA1075), OB0669 (PBPRA1287).
- Hexadecanoyl-[acp] => 3-Oxostearoyl-[acp]. Hexadecanoyl-[acp] + Malonyl-[acyl-carrier protein] <=> 3-Oxostearoyl-[acp] + Acyl-carrier protein + CO2 (R07762, EC 2.3.1.179, 2.3.1.41). Catalysed by 3-oxoacyl-[acyl-carrier-protein] synthase I: FABB, FABF; 3-oxoacyl-[acyl-carrier-protein] synthase II: FABF-1, RS00767.
- 3-Oxostearoyl-[acp] => (3R)-3-Hydroxyoctadecanoyl-[acyl-carrier protein]. 3-Oxostearoyl-[acp] + NADPH + H+ <=> (3R)-3-Hydroxyoctadecanoyl-[acyl-carrier protein] + NADP+ (R07763, EC 1.1.1.100). Catalysed by 3-oxoacyl-[acyl-carrier protein] reductase: FABG, FABG-2, FABG2.
- (3R)-3-Hydroxyoctadecanoyl-[acyl-carrier protein] => (2E)-Octadecenoyl-[acp]. (3R)-3-Hydroxyoctadecanoyl-[acyl-carrier protein] <=> (2E)-Octadecenoyl-[acp] + H2O (R07764, EC 2.3.1.-, 4.2.1.-). Catalysed by 3-hydroxyacyl-[acyl-carrier-protein] dehydratase: HD1188.
- Links Stearoyl-CoA and Oleoyl-CoA. Stearoyl-CoA + 2 Ferrocytochrome b5 + Oxygen + 2 H+ <=> Oleoyl-CoA + 2 Ferricytochrome b5 + 2 H2O (R02222, EC 1.14.19.1). Catalysed by stearoyl-CoA desaturase (Delta-9 desaturase): CBU0920 (PBPRB0742).

[Modules complete in this genome]
- beta-Oxidation, acyl-CoA synthesis (M00086)
- Fatty acid biosynthesis, initiation (M00082)
- Fatty acid biosynthesis, elongation (M00083)
- beta-Oxidation (M00087)

[Related pathways]
- Citrate cycle (TCA cycle)
